Purine metabolism in Streptomyces scabiei 87.22
Subsystem of KBase model GCF_000091305.1, a genome-scale metabolic model of Streptomyces scabiei 87.22. It holds 63 reactions and 74 genes.
The model file names no subsystems; reactions are grouped by the subsystem or pathway that their identifiers have in BiGG, VMH, KEGG or MetaCyc, so a group may be only a fragment of its pathway.

- H2O + Guanosine 3',5'-bis(diphosphate) -> PPi + GDP in the cytosol. guanosine-3',5'-bis(diphosphate) 3'-diphosphohydrolase (EC 3.1.7.2), encoded by SCAB_RS28590. KEGG R00336.
- ATP + AMP + H+ <-> 2 ADP in the cytosol. ATP:AMP phosphotransferase (EC 2.7.4.3), encoded by SCAB_RS01580 and SCAB_RS17410. KEGG R00127.
- H+ + 5'-Phosphoribosyl-4-carboxy-5-aminoimidazole -> CO2 + AIR in the cytosol. 1-(5-Phospho-D-ribosyl)-5-amino-4-imidazolecarboxylate carboxy-lyase (EC 4.1.1.21), encoded by (SCAB_RS26165 and SCAB_RS26160) or SCAB_RS26160 or SCAB_RS26165. KEGG R04209.
- ATP + 5'-Phosphoribosylformylglycinamidine <-> ADP + Phosphate + H+ + AIR in the cytosol. 2-(Formamido)-N1-(5-phosphoribosyl)acetamidine cyclo-ligase (ADP-forming) (EC 6.3.3.1), encoded by SCAB_RS22800. KEGG R04208.
- H2O + dGMP -> Phosphate + Deoxyguanosine in the cytosol. 2'-Deoxyguanosine 5'-monophosphate phosphohydrolase (EC 3.1.3.5), encoded by SCAB_RS23225 and SCAB_RS42110 and SCAB_RS23615. KEGG R01968.
- H2O + dGTP <-> Deoxyguanosine + Triphosphate in the cytosol. dGTP triphosphohydrolase (EC 3.1.5.1), encoded by SCAB_RS29845. KEGG R01856.
- Phosphate + Deoxyguanosine <-> Guanine + deoxyribose-1-phosphate in the cytosol. Deoxyguanosine:orthophosphate ribosyltransferase (EC 2.4.2.1, 2.4.2.4), encoded by SCAB_RS16440. KEGG R01969.
- Phosphate + Guanosine <-> Guanine + Ribose 1-phosphate in the cytosol. guanosine:phosphate alpha-D-ribosyltransferase (EC 2.4.2.1, 2.4.2.15), encoded by SCAB_RS16440. KEGG R02147.
- PRPP + Guanine -> PPi + H+ + GMP in the cytosol. GMP:diphosphate 5-phospho-alpha-D-ribosyltransferase (EC 2.4.2.22, 2.4.2.7, 2.4.2.8), encoded by SCAB_RS18925 or SCAB_RS20320. KEGG R01229.
- H2O + GMP -> Phosphate + Guanosine in the cytosol. Guanosine 5'-monophosphate phosphohydrolase (EC 3.1.3.5), encoded by SCAB_RS23225 and SCAB_RS42110 and SCAB_RS23615. KEGG R01227.
- H2O + Guanosine <-> D-Ribose + Guanine in the cytosol. Guanosine ribohydrolase (EC 3.2.2.1, 3.2.2.8), encoded by SCAB_RS14355. KEGG R01677.
- H2O + Adenosine <-> D-Ribose + Adenine in the cytosol. Adenosine ribohydrolase (EC 3.2.2.1, 3.2.2.7, 3.2.2.8), encoded by SCAB_RS14355. KEGG R01245.
- H2O + Xanthosine <-> D-Ribose + XAN in the cytosol. Xanthosine ribohydrolase (EC 3.2.2.1, 3.2.2.8), encoded by SCAB_RS14355. KEGG R02143.
- H2O + Inosine <-> D-Ribose + HYXN in the cytosol. Inosine ribohydrolase (EC 3.2.2.1, 3.2.2.2, 3.2.2.8), encoded by SCAB_RS14355. KEGG R01770.
- PRPP + HYXN -> PPi + H+ + IMP in the cytosol. IMP:diphosphate phospho-D-ribosyltransferase (EC 2.4.2.8), encoded by SCAB_RS18925. KEGG R01132.
- GTP + L-Aspartate + IMP -> Phosphate + GDP + 2 H+ + Adenylosuccinate in the cytosol. IMP:L-aspartate ligase (GDP-forming) (EC 6.3.4.4), encoded by SCAB_RS34545 and SCAB_RS19930. KEGG R01135.
- Adenylosuccinate <-> AMP + Fumarate in the cytosol. N6-(1,2-dicarboxyethyl)AMP AMP-lyase (fumarate-forming) (EC 4.3.2.2), encoded by SCAB_RS37365. KEGG R01083.
- SAICAR <-> H+ + Fumarate + AICAR in the cytosol. 1-(5'-Phosphoribosyl)-5-amino-4-(N-succinocarboxamide)-imidazole AMP-lyase (EC 4.3.2.2), encoded by SCAB_RS37365. KEGG R04559.
- 10-Formyltetrahydrofolate + AICAR <-> Tetrahydrofolate + FAICAR in the cytosol. 10-Formyltetrahydrofolate:5'-phosphoribosyl-5-amino-4-imidazolecarboxamide formyltransferase (EC 2.1.2.3), encoded by SCAB_RS16940. KEGG R04560.
- 10-Formyltetrahydrofolate + GAR <-> H+ + Tetrahydrofolate + N-Formyl-GAR in the cytosol. 10-Formyltetrahydrofolate:5'-phosphoribosylglycinamide formyltransferase (EC 2.1.2.2), encoded by SCAB_RS16945. KEGG R04325.
- H2O + ATP + L-Glutamine + N-Formyl-GAR -> ADP + Phosphate + L-Glutamate + H+ + 5'-Phosphoribosylformylglycinamidine in the cytosol. 5'-Phosphoribosylformylglycinamide:L-glutamine amido-ligase (ADP-forming) (EC 6.3.5.3), encoded by SCAB_RS22775 and SCAB_RS22765 and SCAB_RS22770. KEGG R04463.
- H2O + IMP <-> FAICAR in the cytosol. IMP 1,2-hydrolase (decyclizing) (EC 2.1.2.3, 3.5.4.10), encoded by SCAB_RS16940. KEGG R01127.
- H2O + IMP -> Phosphate + Inosine in the cytosol. Inosine 5'-monophosphate phosphohydrolase (EC 3.1.3.5, 3.1.3.99), encoded by SCAB_RS23225 and SCAB_RS42110 and SCAB_RS23615. KEGG R01126.
- Phosphate + Inosine <-> HYXN + Ribose 1-phosphate in the cytosol. inosine:phosphate alpha-D-ribosyltransferase (EC 2.4.2.1, 2.4.2.15), encoded by SCAB_RS16440. KEGG R01863.
- H2O + NAD + HYXN <-> NADH + H+ + XAN in the cytosol. hypoxanthine:NAD+ oxidoreductase (EC 1.17.1.4), encoded by (SCAB_RS02050 and SCAB_RS39270 and SCAB_RS42380) or (SCAB_RS26735 and SCAB_RS09095) or (SCAB_RS09105 and SCAB_RS26725) or (SCAB_RS26730 and SCAB_RS09100). KEGG R01768.
- H2O + NAD + XAN -> NADH + H+ + Urate in the cytosol. xanthine:NAD+ oxidoreductase (EC 1.1.1.204, 1.17.1.4), encoded by (SCAB_RS02050 and SCAB_RS39270 and SCAB_RS42380) or (SCAB_RS09095 and SCAB_RS09100 and SCAB_RS26725 and SCAB_RS26730 and SCAB_RS26735 and SCAB_RS09105). KEGG R02103.
- PRPP + XAN -> PPi + H+ + XMP in the cytosol. XMP:pyrophosphate phosphoribosyltransferase (EC 2.4.2.22, 2.4.2.8), encoded by SCAB_RS18925 or SCAB_RS20320. KEGG R02142.
- H2O + ATP + L-Glutamine + XMP -> PPi + AMP + L-Glutamate + 3 H+ + GMP in the cytosol. Xanthosine-5'-phosphate:L-glutamine amido-ligase (AMP-forming) (EC 6.3.5.2), encoded by SCAB_RS17075. KEGG R01231.
- ATP + H+ + GMP <-> ADP + GDP in the cytosol. ATP:GMP phosphotransferase (EC 2.7.4.8), encoded by SCAB_RS36065. KEGG R00332.
- H2O + XMP -> Phosphate + Xanthosine in the cytosol. Xanthosine 5'-phosphate phosphohydrolase (EC 3.1.3.5), encoded by SCAB_RS23225 and SCAB_RS42110 and SCAB_RS23615. KEGG R02719.
- Phosphate + Xanthosine <-> XAN + Ribose 1-phosphate in the cytosol. Xanthosine:orthophosphate ribosyltransferase (EC 2.4.2.-, 2.4.2.1), encoded by SCAB_RS16440. KEGG R02297.
- Phosphate + Adenosine <-> Adenine + Ribose 1-phosphate in the cytosol. Adenosine:phosphate alpha-D-ribosyltransferase (EC 2.4.2.1), encoded by SCAB_RS16440. KEGG R01561.
- PRPP + Adenine -> PPi + AMP + H+ in the cytosol. AMP:diphosphate phospho-D-ribosyltransferase (EC 2.4.2.7, 2.4.2.8), encoded by SCAB_RS35895. KEGG R00190.
- Phosphate + Deoxyadenosine <-> Adenine + deoxyribose-1-phosphate in the cytosol. Deoxyadenosine:orthophosphate ribosyltransferase (EC 2.4.2.1), encoded by SCAB_RS16440. KEGG R02557.
- Phosphate + Deoxyinosine <-> HYXN + deoxyribose-1-phosphate in the cytosol. Deoxyinosine:orthophosphate ribosyltransferase (EC 2.4.2.1, 2.4.2.4), encoded by SCAB_RS16440. KEGG R02748.
- H2O + NAD + IMP <-> NADH + H+ + XMP in the cytosol. IMP:NAD+ oxidoreductase (EC 1.1.1.205), encoded by SCAB_RS17145 and SCAB_RS04970 and SCAB_RS04880 and SCAB_RS04920 and SCAB_RS36120 and SCAB_RS17150 and SCAB_RS04990. KEGG R01130.
- H2O + H+ + Guanine -> NH3 + XAN in the cytosol. Guanine aminohydrolase (EC 3.5.4.3), encoded by SCAB_RS01115 and SCAB_RS08755. KEGG R01676.
- H2O + Allantoate <-> Urea + Ureidoglycolate in the cytosol. Allantoate amidinohydrolase (EC 3.5.3.4), encoded by SCAB_RS08655. KEGG R02422.
- H2O + 2 H+ + Urea -> CO2 + 2 NH3 in the cytosol. Urea amidohydrolase (EC 3.5.1.5), encoded by (SCAB_RS12770 and SCAB_RS37525 and SCAB_RS37520 and SCAB_RS37530 and SCAB_RS12765) or (SCAB_RS37535 and SCAB_RS37540 and SCAB_RS37545). KEGG R00131.
- 5-Hydroxy-2-oxo-4-ureido-2,5-dihydro-1H-imidazole-5-carboxylate -> CO2 + (R)-Allantoin in the cytosol. rxn04457, no gene assigned. KEGG R06605.
- H2O + L-Glutamine + PRPP -> PPi + L-Glutamate + H+ + 5-Phosphoribosylamine in the cytosol. 5-phosphoribosylamine:diphosphate phospho-alpha-D-ribosyltransferase (glutamate-amidating) (EC 2.4.2.14), encoded by SCAB_RS22795. KEGG R01072.
- ATP + Glycine + 5-Phosphoribosylamine -> ADP + Phosphate + H+ + GAR in the cytosol. 5-Phospho-D-ribosylamine:glycine ligase (ADP-forming) (EC 6.3.4.13), encoded by SCAB_RS22705. KEGG R04144.
- ATP + GDP <-> ADP + GTP in the cytosol. ATP:GDP phosphotransferase (EC 2.7.4.6), encoded by SCAB_RS28660. KEGG R00330.
- H2O + AMP -> Phosphate + Adenosine in the cytosol. Adenosine 5'-monophosphate phosphohydrolase (EC 3.1.3.5), encoded by SCAB_RS23225 and SCAB_RS42110 and SCAB_RS23615. KEGG R00183.
- ATP + Adenosine <-> ADP + AMP + H+ in the cytosol. ATP:adenosine 5'-phosphotransferase (EC 2.7.1.20, 2.7.1.74), encoded by SCAB_RS32130. KEGG R00185.
- H2O + H+ + Adenosine -> NH3 + Inosine in the cytosol. Adenosine aminohydrolase (EC 3.5.4.4), encoded by SCAB_RS16520 and SCAB_RS17685 and SCAB_RS40775 and SCAB_RS29460 and SCAB_RS12190. KEGG R01560.
- ATP + H+ + dGMP <-> ADP + dGDP in the cytosol. ATP:(d)GMP phosphotransferase (EC 2.7.4.12, 2.7.4.8), encoded by SCAB_RS36065. KEGG R02090.
- ATP + dGDP <-> ADP + dGTP in the cytosol. ATP:dGDP phosphotransferase (EC 2.7.4.6), encoded by SCAB_RS28660. KEGG R01857.
- ATP + L-Aspartate + 5'-Phosphoribosyl-4-carboxy-5-aminoimidazole -> ADP + Phosphate + H+ + SAICAR in the cytosol. 1-(5-Phosphoribosyl)-5-amino-4-carboxyimidazole:L-aspartate ligase (ADP-forming) (EC 6.3.2.6), encoded by SCAB_RS22720. KEGG R04591.
- ATP + IDP <-> ADP + ITP in the cytosol. ATP:IDP phosphotransferase (EC 2.7.4.6), encoded by SCAB_RS28660. KEGG R00722.
- H2O + ADPribose -> AMP + 2 H+ + ribose-5-phosphate in the cytosol. ADPribose ribophosphohydrolase (EC 3.6.1.-, 3.6.1.13, 3.6.1.21), encoded by SCAB_RS34360 and SCAB_RS06000. KEGG R01054_C00117xC03736.
- ADP + trdrd -> H2O + dADP + trdox in the cytosol. 2'-Deoxyadenosine 5'-diphosphate:oxidized-thioredoxin 2'-oxidoreductase (EC 1.17.4.1), encoded by SCAB_RS14365 or SCAB_RS14360. KEGG R02017.
- ATP + H+ + dAMP <-> ADP + dADP in the cytosol. ATP:dAMP phosphotransferase (EC 2.7.4.11, 2.7.4.3), encoded by SCAB_RS01580 and SCAB_RS17410. KEGG R01547.
- ATP + dADP <-> ADP + dATP in the cytosol. ATP:dADP phosphotransferase (EC 2.7.4.6), encoded by SCAB_RS28660. KEGG R01137.
- ATP + Sulfate <-> PPi + APS in the cytosol. ATP:sulfate adenylyltransferase (EC 2.7.7.4), encoded by SCAB_RS09370 or SCAB_RS09375. KEGG R00529.
- ATP + APS <-> ADP + 3-phosphoadenylylsulfate + H+ in the cytosol. ATP:adenylylsulfate 3'-phosphotransferase (EC 2.7.1.25), encoded by SCAB_RS09365. KEGG R00509.
- ATP + GTP <-> AMP + 2 H+ + Guanosine 5'-triphosphate,3'-diphosphate in the cytosol. ATP:GTP 3'-diphosphotransferase (EC 2.7.6.5), encoded by SCAB_RS11675 and SCAB_RS35905. KEGG R00429.
- ATP -> PPi + H+ + cAMP in the cytosol. ATP diphosphate-lyase (cyclizing; 3',5'-cyclic-AMP-forming) (EC 4.6.1.1), encoded by (SCAB_RS23360 and SCAB_RS21630) or (SCAB_RS23360 and SCAB_RS21630). KEGG R00089.
- H2O + 2',3'-Cyclic AMP -> H+ + 3'-AMP in the cytosol. 2',3'-Cyclic AMP 3'-nucleotidohydrolase (EC 3.1.4.16), encoded by SCAB_RS32895. KEGG R03537.
- H2O + 2',3'-Cyclic GMP -> H+ + Gp in the cytosol. 2',3'-Cyclic GMP 3'-nucleotidohydrolase (EC 3.1.4.16), encoded by SCAB_RS32895. KEGG R05135.
- H2O + dAMP -> Phosphate + Deoxyadenosine in the cytosol. 2'-Deoxyadenosine 5'-monophosphate phosphohydrolase (EC 3.1.3.5), encoded by SCAB_RS23225 and SCAB_RS42110 and SCAB_RS23615. KEGG R02088.
- H2O + H+ + Deoxyadenosine -> NH3 + Deoxyinosine in the cytosol. Deoxyadenosine aminohydrolase (EC 3.5.4.4), encoded by SCAB_RS16520 and SCAB_RS17685 and SCAB_RS40775 and SCAB_RS29460 and SCAB_RS12190. KEGG R02556.
- GDP + trdrd -> H2O + dGDP + trdox in the cytosol. 2'-Deoxyguanosine 5'-diphosphate:oxidized-thioredoxin 2'-oxidoreductase (EC 1.17.4.1), encoded by SCAB_RS14365 or SCAB_RS14360. KEGG R02019.

Genes: SCAB_RS18925, SCAB_RS16440, SCAB_RS37365, SCAB_RS02050, SCAB_RS39270, SCAB_RS42380, SCAB_RS26735, SCAB_RS09095, SCAB_RS09105, SCAB_RS26725, SCAB_RS26730, SCAB_RS09100, SCAB_RS09365, SCAB_RS28590, SCAB_RS01580, SCAB_RS17410, SCAB_RS23225, SCAB_RS42110, SCAB_RS23615, SCAB_RS26165, SCAB_RS26160, SCAB_RS17075, SCAB_RS08655, SCAB_RS14355, SCAB_RS35895, SCAB_RS22795, SCAB_RS28660, SCAB_RS34545, SCAB_RS19930, SCAB_RS29845, SCAB_RS36065, SCAB_RS20320, SCAB_RS22720, SCAB_RS16940, SCAB_RS34360, SCAB_RS06000, SCAB_RS22705, SCAB_RS14365, SCAB_RS14360, SCAB_RS09370, SCAB_RS09375, SCAB_RS11675, SCAB_RS35905, SCAB_RS23360, SCAB_RS21630, SCAB_RS12770, SCAB_RS37525, SCAB_RS37520, SCAB_RS37530, SCAB_RS12765, SCAB_RS37535, SCAB_RS37540, SCAB_RS37545, SCAB_RS22800, SCAB_RS32895, SCAB_RS17145, SCAB_RS04970, SCAB_RS04880, SCAB_RS04920, SCAB_RS36120, SCAB_RS17150, SCAB_RS04990, SCAB_RS22775, SCAB_RS22765, SCAB_RS22770, SCAB_RS32130, SCAB_RS01115, SCAB_RS08755, SCAB_RS16945, SCAB_RS16520, SCAB_RS17685, SCAB_RS40775, SCAB_RS29460, SCAB_RS12190